Path2Models BMID000000142563: Lysine biosynthesis
Organism: Staphylococcus warneri (strain SG1)
14 reactions and 16 genes.
The model assigns no subsystems; reactions are grouped by the KEGG pathway of their KEGG reaction, so a group may be only a fragment of its pathway. Arrows are two-way because the pipeline did not curate directions.

reaction | equation | compartment | EC | gene rule | PMID
MNXR861_i: ATP:L-aspartate 4-phosphotransferase | ATP + L-aspartate(1-) <-> 4-phosphonato-L-aspartic acid(2-) + ADP | intracellular | 2.7.2.4 | A284_06680 or A284_06995 | -
MNXR832_i: L-Aspartate-4-semialdehyde:NADP+ oxidoreductase (phosphorylating) | H(+) + 4-phosphonato-L-aspartic acid(2-) + NADPH <-> L-aspartate 4-semialdehyde + NADP(+) + phosphate | intracellular | 1.2.1.11 | A284_06675 | -
MNXR3044_i: L-Homoserine:NAD+ oxidoreductase | H(+) + NADH(2-) + L-aspartate 4-semialdehyde <-> L-homoserine zwitterion + NAD(+) | intracellular | 1.1.1.3 | A284_06990 | -
MNXR3045_i: L-homoserine:NADP+ oxidoreductase | H(+) + L-aspartate 4-semialdehyde + NADPH <-> L-homoserine zwitterion + NADP(+) | intracellular | 1.1.1.3 | A284_06990 | -
MNXR1556_i: 2,3,4,5-Tetrahydrodipicolinate:NADP+ oxidoreductase | H(+) + NADPH + (S)-2,3-dihydrodipicolinate <-> (S)-2,3,4,5-tetrahydrodipicolinate(2-) + NADP(+) | intracellular | 1.3.1.26 | A284_06665 | -
MNXR19007_i: LysW-gamma-L-alpha-aminoadipate 6-semialdehyde:NADP+ 6-oxidoreductase (phosphorylating) | H(+) + LysW-gamma-L-alpha-aminoadipyl 6-phosphate + NADPH <-> 2 H(+) + LysW-gamma-L-alpha-aminoadipate 6-semialdehyde + NADP(+) + phosphate | intracellular | 1.2.1.- | A284_08540 | -
MNXR15595_i: 2,3,4,5-Tetrahydrodipicolinate:NAD+ oxidoreductase | H(+) + NADH(2-) + (S)-2,3-dihydrodipicolinate <-> (S)-2,3,4,5-tetrahydrodipicolinate(2-) + NAD(+) | intracellular | 1.3.1.26 | A284_06665 | -
MNXR7835_i: Acetyl-CoA:L-2,3,4,5-tetrahydrodipicolinate N2-acetyltransferase | H2O + acetyl-CoA(4-) + (S)-2,3,4,5-tetrahydrodipicolinate(2-) <-> CoA + (S)-2-acetamido-6-oxopimelate(2-) | intracellular | 2.3.1.89 | A284_06660 | -
MNXR36038_i: R04467 | (S)-2-acetamido-6-oxopimelate(2-) + L-glutamate <-> N-acetyl-LL-2,6-diaminopimelate(1-) + 2-oxoglutarate | intracellular | 2.6.1.- | A284_08585 | -
MNXR61396_i: L-aspartate-4-semialdehyde hydro-lyase [adding pyruvate and cyclizing; (2S,4S)-4-hydroxy-2,3,4,5-tetrahydrodipicolinate-forming] | pyruvate + L-aspartate 4-semialdehyde <-> H(+) + H2O + (4S)-4-hydroxy-2,3,4,5-tetrahydro-(2S)-dipicolinate | intracellular | 4.3.3.-, 4.3.3.7 | A284_06670 | -
MNXR5251_i: UDP-N-acetylmuramoyl-L-alanyl-D-glutamyl-meso-2,6-diaminoheptanedioate:D-alanyl-D-alanine ligase(ADP-forming) | H(+) + UDP-N-acetylmuramoyl-L-alanyl-D-glutamyl-6-carboxy-L-lysyl-D-alanyl-D-alanine + ADP + phosphate <-> UDP-N-acetylmuramoyl-L-alanyl-D-gamma-glutamyl-meso-2,6-diaminoheptanedioate(4-) + ATP + D-alanyl-D-alanine | intracellular | 6.3.2.10, 6.3.2.15 | A284_04060 | -
MNXR4792_i: N-Succinyl-LL-2,6-diaminoheptanedioate amidohydrolase | succinate(2-) + (2S,6S)-2,6-diaminopimelic acid dizwitterion <-> N-(3-carboxylatopropionyl)-LL-2,6-diaminopimelate(2-) + H2O | intracellular | 3.5.1.18 | A284_00240 or A284_01190 or A284_01340 or A284_05025 | -
MNXR1430_i: meso-2,6-diaminoheptanedioate carboxy-lyase (L-lysine-forming) | H(+) + meso-2,6-diaminopimelic acid dizwitterion <-> CO(2) + L-lysinium(1+) | intracellular | 4.1.1.20 | A284_06645 | -
MNXR3441_i: 2-Hydroxybutane-1,2,4-tricarboxylate hydro-lyase | H2O + but-1-ene-1,2,4-tricarboxylate <-> (2R)-homocitrate | intracellular | 4.2.1.114, 4.2.1.36, 4.2.1.79 | A284_06880 | -